glycogen biosynthesis I (from ADP-D-Glucose) in an organism or community that the file does not name
Subsystem of BV (cumbof/muODE), a genome-scale metabolic model of an organism or community that the file does not name. It holds 7 reactions and 2 genes.

reaction | equation | compartment | EC | gene rule | PMID
alpha-D-Glucose 1-phosphate 1,6-phosphomutase | Glucose-1-phosphate <=> D-glucose-6-phosphate | cytosol | 5.4.2.2 | CP000139_1_3836 | -
D-Ribose 1,5-phosphomutase | Ribose 1-phosphate <=> ribose-5-phosphate | cytosol | 5.4.2.2 | CP000139_1_3836 | -
alpha-D-Hexose 1-phosphate 1,6-phosphomutase | alpha-D-Hexose 1-phosphate <=> alpha-D-Hexose 6-phosphate | cytosol | 5.4.2.2 | CP000139_1_3836 | -
1,4-alpha-glucan branching enzyme (glycogen -> bglycogen) | branching glycogen => Glycogen | cytosol | 2.4.1.18 | CP000139_1_3353 | -
1,4-alpha-glucan branching enzyme | Amylose <=> Glycogen | cytosol | 2.4.1.18 | CP000139_1_3353 | -
alpha-D-glucose 1,6-phosphomutase | Glucose-1-phosphate <=> beta-D-Glucose 6-phosphate | cytosol | 5.4.2.2 | CP000139_1_3836 | -
D-Ribose 1,5-phosphomutase | Ribose 1-phosphate <=> alpha-D-Ribose 5-phosphate | cytosol | 5.4.2.2 | CP000139_1_3836 | -

Genes: CP000139_1_3836, CP000139_1_3353